One subsystem of GCA_014131695.1 (dienerlab/2026_strain_course), a genome-scale metabolic model of an organism or community that the file does not name: 3 reactions and 6 genes.

reaction | equation | compartment | EC | gene rule | PMID
N-Acetyl-D-glucosamine-6-phosphate amidohydrolase | H2O + N-Acetyl-D-glucosamine 6-phosphate => Acetate + D-Glucosamine phosphate | cytosol | 3.5.1.25 | CP036346_1_1175 or CP036346_1_1480 | -
N-Acetyl-D-galactosamine 6-phosphate amidohydrolase | H2O + N-Acetyl-D-galactosamine 6-phosphate <=> Acetate + D-Galactosamine 6-phosphate | cytosol | 3.5.1.25 | CP036346_1_1175 or CP036346_1_1480 | -
ATP:D-tagatose-6-phosphate 1-phosphotransferase | ATP + D-Tagatose 6-phosphate => H+ + ADP + D-Tagatose 1,6-biphosphate | cytosol | 2.7.1.11 | CP036346_1_1370 or CP036346_1_2901 or CP036346_1_910 or CP036346_1_990 | -

Genes: CP036346_1_1175, CP036346_1_1480, CP036346_1_1370, CP036346_1_2901, CP036346_1_910, CP036346_1_990

Subsystem: D-galactosamine and N-acetyl-D-galactosamine degradation